84112.437 (emmamglass/ProbioticsAndWomensHealth): Histidine metabolism
Organism: Eggerthella lenta
14 reactions and 17 genes.
The model file names no subsystems; reactions are grouped by the subsystem or pathway that their identifiers have in BiGG, VMH, KEGG or MetaCyc, so a group may be only a fragment of its pathway.
Identifiers like ele:Elen_1838 are KEGG genes, often of other species, which seem to stand in for this genome's matching genes.

1. Imidazole acetaldehyde:NAD+ oxidoreductase, EC 1.2.1.3
   Imidazole acetaldehyde + H2O + NAD <=> 4-Imidazoleacetate + NADH + 2 H+  (cytosol)
   Genes: ele:Elen_1838 or ele:Elen_2479

2. 4-imidazolone-5-propanoate amidohydrolase, EC 3.5.2.7
   4-Imidazolone-5-propanoate + H2O => N-Formimino-L-glutamate  (cytosol)
   Genes: maad:AZF01_00540 or glu:F0M17_04495

3. 5-Formiminotetrahydrofolate:L-glutamate N-formiminotransferase, EC 2.1.2.5
   5-Formiminotetrahydrofolate + L-Glutamate <=> Tetrahydrofolate + N-Formimino-L-glutamate  (cytosol)
   Genes: ttr:Tter_0694

4. Phosphoribosyladenosine Triphosphate:Pyrophosphate Phosphoribosyltransferase, EC 2.4.2.17
   ATP + PRPP => Phosphoribosyl-ATP + PPi + H+  (cytosol)
   Genes: ele:Elen_1078

5. Phosphoribosyl-Atp Pyrophosphatase, EC 3.6.1.31
   H2O + Phosphoribosyl-ATP => PPi + 2 H+ + Phosphoribosyl-AMP  (cytosol)
   Genes: ele:Elen_0716

6. 1-(5-phospho-D-ribosyl)-AMP 1,6-hydrolase, EC 3.5.4.19
   Phosphoribosyl-AMP + H2O <=> phosphoribosylformiminoaicar-phosphate  (cytosol)
   Genes: ele:Elen_1085

7. 1-(5-Phosphoribosyl)-5-[(5-Phosphoribosylamino)Methylideneamino]Imidazole-4-Carboxamide Ketol-Isomerase, EC 5.3.1.16
   phosphoribosylformiminoaicar-phosphate <=> phosphoribulosylformimino-AICAR-phosphate  (cytosol)
   Genes: gxl:H845_2477 or ele:Elen_1083

8. GLUTAMIDOTRANS-RXN, EC 2.4.2.-, 4.1.3.-, 4.3.2.10
   phosphoribulosylformimino-AICAR-phosphate + L-Glutamine => D-erythro-imidazol-glycerol-phosphate + L-Glutamate + H+ + AICAR  (cytosol)
   Genes: ele:Elen_1084 or ele:Elen_1082

9. 5-Amino-2-oxopentanoate:2-oxoglutarate aminotransferase, EC 2.6.1.9
   imidazole acetol-phosphate + L-Glutamate <=> L-histidinol-phosphate + 2-Oxoglutarate  (cytosol)
   Genes: ele:Elen_1080

10. HISTIDPHOS-RXN, EC 3.1.3.15
   H2O + L-histidinol-phosphate => L-Histidinol + Phosphate  (cytosol)
   Genes: ele:Elen_1348

11. Histidinol dehydrogenase, EC 1.1.1.23
   NAD + L-Histidinol <=> NADH + H+ + L-Histidinal  (cytosol)
   Genes: ele:Elen_1079

12. Histidinal dehydrogenase, EC 1.1.1.23
   L-Histidinal + H2O + NAD <=> NADH + 2 H+ + L-Histidine  (cytosol)
   Genes: ele:Elen_1079

13. L-Histidine Carboxy-Lyase (Histamine-Forming), EC 4.1.1.22, 4.1.1.28
   L-Histidine + H+ => Histamine + CO2  (cytosol)
   Genes: ele:Elen_2499

14. D-erythro-1-(Imidazol-4-yl)glycerol 3-phosphate hydro-lyase, EC 4.2.1.19
   D-erythro-imidazol-glycerol-phosphate => H2O + imidazole acetol-phosphate  (cytosol)
   Genes: ele:Elen_1081